Chloroalkane and chloroalkene degradation in Xylella fastidiosa (strain M12)
Subsystem of Path2Models BMID000000141229, a genome-scale metabolic model of Xylella fastidiosa (strain M12). It holds 7 reactions and 3 genes.
The model assigns no subsystems; reactions are grouped by the KEGG pathway of their KEGG reaction, so a group may be only a fragment of its pathway. Arrows are two-way because the pipeline did not curate directions.

1. trans-1,3-Dichloropropene chlorohydrolase (MNXR16045_i), EC 3.8.1.5
   H2O + (E)-1,3-dichloropropene <-> H(+) + Cl(-) + 3-chloroprop-2-en-1-ol  (intracellular)
   Genes: Xfasm12_1007
   KEGG R05367

2. cis-1,3-Dichloropropene chlorohydrolase (MNXR16046_i), EC 3.8.1.5
   H2O + (Z)-1,3-dichloropropene <-> H(+) + Cl(-) + cis-3-chloroprop-2-en-1-ol  (intracellular)
   Genes: Xfasm12_1007
   KEGG R05368

3. 1,2-Dichloroethane halidohydrolase (MNXR9958_i), EC 3.8.1.5
   H2O + 1,2-dichloroethane <-> H(+) + 2-chloroethanol + Cl(-)  (intracellular)
   Genes: Xfasm12_1007 or MetaCyc_GH0D_1035_MONOMER
   KEGG R05284

4. toluene dioxygenase (MNXR61047_i), EC 1.14.12.11
   4 H(+) + 3 Cl(-) + glyoxylate + NAD(+) <-> H(+) + NADH(2-) + trichloroethene + H2O + dioxygen  (intracellular)
   Genes: Xfasm12_0814
   KEGG R09151

5. toluene dioxygenase (MNXR61048_i), EC 1.14.12.11
   5 H(+) + 2 formate + 3 Cl(-) + NAD(+) <-> H(+) + NADH(2-) + trichloroethene + 2 H2O + dioxygen  (intracellular)
   Genes: Xfasm12_0814
   KEGG R09152

6. Chloroacetaldehyde:NAD+ oxidoreductase (MNXR16009_i), EC 1.2.1.-, 1.2.1.3
   2 H(+) + NADH(2-) + chloroacetate <-> chloroacetaldehyde + H2O + NAD(+)  (intracellular)
   KEGG R05286

7. Chloroacetic acid halidohydrolase (MNXR9912_i), EC 3.8.1.10, 3.8.1.2, 3.8.1.3, 3.8.1.9
   H(+) + glycolate + Cl(-) <-> chloroacetate + H2O  (intracellular)
   KEGG R05287